# Cardiolipin Biosynthesis CL(10:0/21:0/24:0/i-24:0) (SMP0179072)

Organism: Homo sapiens
Category: Metabolic

## Description
Cardiolipin (CL) is an important component of the inner mitochondrial membrane where it constitutes about 20% of the total lipid composition. It is essential for the optimal function of numerous enzymes that are involved in mitochondrial energy metabolism (Wikipedia). Cardiolipin biosynthesis occurs mainly in the mitochondria, but there also exists an alternative synthesis route for CDP-diacylglycerol that takes place in the endoplasmic reticulum. This second route may supplement this pathway. All membrane-localized enzymes are coloured dark green in the image. First, dihydroxyacetone phosphate (or glycerone phosphate) from glycolysis is used by the cytosolic enzyme glycerol-3-phosphate dehydrogenase [NAD(+)] to synthesize sn-glycerol 3-phosphate. Second, the mitochondrial outer membrane enzyme glycerol-3-phosphate acyltransferase esterifies an acyl-group to the sn-1 position of sn-glycerol 3-phosphate to form 1-acyl-sn-glycerol 3-phosphate (lysophosphatidic acid or LPA). Third, the enzyme 1-acyl-sn-glycerol-3-phosphate acyltransferase converts LPA into phosphatidic acid (PA or 1,2-diacyl-sn-glycerol 3-phosphate) by esterifying an acyl-group to the sn-2 position of the glycerol backbone. PA is then transferred to the inner mitochondrial membrane to continue cardiolipin synthesis. Fourth, magnesium-dependent phosphatidate cytidylyltransferase catalyzes the conversion of PA into CDP-diacylglycerol. Fifth, CDP-diacylglycerol--glycerol-3-phosphate 3-phosphatidyltransferase synthesizes phosphatidylglycerophosphate (PGP). Sixth, phosphatidylglycerophosphatase and protein-tyrosine phosphatase dephosphorylates PGP to form phosphatidylglycerol (PG). Last, cardiolipin synthase catalyzes the synthesis of cardiolipin by transferring a phosphatidyl group from a second CDP-diacylglycerol to PG. It requires a divalent metal cation cofactor.

## References
PMID 16678169, PMID 21173190, PMID 22409430, PMID 16460752, PMID 24549054, PMID 7772607, PMID 14702039, PMID 17974005